One subsystem of Path2Models BMID000000141094, a genome-scale metabolic model of Burkholderia cepacia (strain J2315 / LMG 16656): 19 reactions and 33 genes.
The model assigns no subsystems; reactions are grouped by the KEGG pathway of their KEGG reaction, so a group may be only a fragment of its pathway. Arrows are two-way because the pipeline did not curate directions.

1. 4-carboxymethylenebut-2-en-4-olide lactonohydrolase, EC 3.1.1.45
   H2O + trans-dienelactone <=> H(+) + maleylacetate  (intracellular)
   Genes: BCAL0149 or BCAL1770 or BCAM0906 or BCAM2127 or BCAS0317 or BCAS0763 or MetaCyc_GJI4_6799_MONOMER or MetaCyc_GJI4_7251_MONOMER or MetaCyc_GJI4_5755_MONOMER or MetaCyc_GJI4_156_MONOMER or MetaCyc_GJI4_1803_MONOMER or MetaCyc_GJI4_4527_MONOMER

2. Benzene-1,2,4-triol:oxygen 1,2-oxidoreductase (decyclizing), EC 1.13.11.37
   2 H(+) + maleylacetate <=> dioxygen + benzene-1,2,4-triol  (intracellular)
   Genes: BCAL1342 or MetaCyc_GJI4_1365_MONOMER

3. 1,2,4-trihydroxybenzene:NAD oxidoreductase, EC 1.6.5.7
   H(+) + benzene-1,2,4-triol + NAD(+) <=> 2 H(+) + NADH(2-) + 2-hydroxy-1,4-benzoquinone  (intracellular)

4. 5-Chloro-1,2,4-trihydroxybenzene chloride-lyase, EC 4.5.1.-
   2 H(+) + 2-hydroxy-1,4-benzoquinone + Cl(-) <=> H(+) + 5-chlorohydroxyquinol  (intracellular)

5. R05446, EC 1.14.13.-
   H2O + Cl(-) + 5-chlorohydroxyquinol + 2 NAD(+) <=> H(+) + 2 NADH(2-) + 2,5-dichloro-p-quinol + dioxygen  (intracellular)
   Genes: BCAL0923 or BCAM0813 or BCAM1842

6. benzene,NADH:oxygene 1,2-oxidoreductase, EC 1.14.12.3
   H(+) + NADH(2-) + benzene + dioxygen <=> cis-1,2-dihydrobenzene-1,2-diol + NAD(+)  (intracellular)
   Genes: BCAL0922 or BCAL0923 or BCAM0812 or BCAM0813 or BCAM1842 or BCAM1854

7. R05418, EC 1.14.13.-
   H2O + glyoxylate + NAD(+) + 2,4,5-trichlorophenol <=> NADH(2-) + dioxygen + (2,4,5-trichlorophenoxy)acetate  (intracellular)
   Genes: MetaCyc_GJI4_6974_MONOMER

8. catechol:oxygen 1,2-oxidoreductase, EC 1.13.11.1
   2 H(+) + 2-chloro-cis,cis-muconate(2-) <=> 3-chlorocatechol + dioxygen  (intracellular)
   Genes: BCAM0804 or BCAS0497 or MetaCyc_GJI4_1365_MONOMER

9. catechol:oxygen 1,2-oxidoreductase, EC 1.13.11.1
   H(+) + 2,3,5-trichloro-cis,cis-muconate(2-) <=> dioxygen + 3,4,6-trichlorocatechol  (intracellular)
   Genes: BCAM0804 or BCAS0497

10. R04258, EC 1.13.11.1
   2 H(+) + 3-chloro-cis,cis-muconate(2-) <=> 4-chlorocatechol + dioxygen  (intracellular)
   Genes: BCAM0804 or BCAS0497 or MetaCyc_GJI4_1365_MONOMER

11. tetrachlorocatechol:oxygen 1,2-oxidoreductase, EC 1.13.11.1
   H(+) + tetrachloro-cis,cis-muconate(2-) <=> dioxygen + tetrachlorocatechol  (intracellular)
   Genes: BCAM0804 or BCAS0497

12. 4-Carboxymethylenebut-2-en-4-olide lactonohydrolase, EC 3.1.1.45
   H2O + 4-carboxylatomethylenebut-2-en-4-olide <=> H(+) + maleylacetate  (intracellular)
   Genes: BCAL0149 or BCAL1770 or BCAM0906 or BCAM2127 or BCAS0317 or BCAS0763 or MetaCyc_GJI4_6799_MONOMER or MetaCyc_GJI4_7251_MONOMER or MetaCyc_GJI4_5755_MONOMER or MetaCyc_GJI4_156_MONOMER or MetaCyc_GJI4_1803_MONOMER or MetaCyc_GJI4_4527_MONOMER

13. 4-carboxymethylenebut-2-en-4-olide lactonohydrolase, EC 3.1.1.45
   H2O + 2,5-dichloro-trans-dienelactone <=> H(+) + 2,5-dichloro-4-oxohex-2-enedioate(2-)  (intracellular)
   Genes: BCAL0149 or BCAL1770 or BCAM0906 or BCAM2127 or BCAS0317 or BCAS0763

14. R05511, EC 3.1.1.45
   H2O + cis-2-chloro-4-carboxylatomethylenebut-2-en-1,4-olide <=> H(+) + 2-chloromaleylacetate  (intracellular)
   Genes: BCAL0149 or BCAL1770 or BCAM0906 or BCAM2127 or BCAS0317 or BCAS0763

15. R05390, EC 5.5.1.1
   H(+) + 3-chloro-cis,cis-muconate(2-) <=> CO(2) + Cl(-) + protoanemonin  (intracellular)
   Genes: BCAM0805 or BCAS0498

16. Protoanemonin lactonohydrolase, EC 3.1.1.45
   H2O + protoanemonin <=> H(+) + cis-Acetylacrylate  (intracellular)
   Genes: BCAL0149 or BCAL1770 or BCAM0906 or BCAM2127 or BCAS0317 or BCAS0763

17. Chloroacetic acid halidohydrolase, EC 3.8.1.10, 3.8.1.2, 3.8.1.3, 3.8.1.9
   H(+) + glycolate + Cl(-) <=> chloroacetate + H2O  (intracellular)
   Genes: BCAL0627 or BCAL2528 or BCAL2541 or BCAL0379 or BCAL2121 or BCAM1155 or BCAS0386 or MetaCyc_GJI4_4779_MONOMER

18. 2,3,5-trichlorodienelactone lactonohydrolase, EC 3.1.1.45
   H2O + 2,3,5-Trichlorodienelactone <=> H(+) + 2,3,5-trichloromaleylacetic acid  (intracellular)
   Genes: BCAL0149 or BCAL1770 or BCAM0906 or BCAM2127 or BCAS0317 or BCAS0763

19. 2-Chloro-2,5-dihydro-5-oxofuran-2-acetate lyase (decyclizing), EC 5.5.1.7
   H(+) + 3-chloro-cis,cis-muconate(2-) <=> (2-chloro-5-oxo-2,5-dihydro-2-furyl)acetate  (intracellular)

Genes: BCAL0149, BCAL1770, BCAM0906, BCAM2127, BCAS0317, BCAS0763, MetaCyc_GJI4_6799_MONOMER, MetaCyc_GJI4_7251_MONOMER, MetaCyc_GJI4_5755_MONOMER, MetaCyc_GJI4_156_MONOMER, MetaCyc_GJI4_1803_MONOMER, MetaCyc_GJI4_4527_MONOMER, BCAM0804, BCAS0497, MetaCyc_GJI4_1365_MONOMER, BCAL0627, BCAL2528, BCAL2541, BCAL0379, BCAL2121, BCAM1155, BCAS0386, MetaCyc_GJI4_4779_MONOMER, BCAL0922, BCAL0923, BCAM0812, BCAM0813, BCAM1842, BCAM1854, BCAL1342, BCAM0805, BCAS0498, MetaCyc_GJI4_6974_MONOMER

Subsystem: Chlorocyclohexane and chlorobenzene degradation